One subsystem of ecModel (SysBioChalmers/EnzymeConstrained_humanModels), a genome-scale metabolic model of Homo sapiens: 439 reactions and 108 genes (part 2 of 2).

- 1.4172e-07 prot_Q9NRZ5 [extracellular] + pmet_HMR_0590 [cytosol] -> CoA [cytosol] + phosphatidate-LD-PE pool [cytosol]. (No2), encoded by AGPAT4.
- 1.4172e-07 prot_Q6ZWT7 [extracellular] + pmet_HMR_0590 [cytosol] -> CoA [cytosol] + phosphatidate-LD-PE pool [cytosol]. (No3), encoded by MBOAT2.
- 1.4172e-07 prot_Q9NUQ2 [extracellular] + pmet_HMR_0590 [cytosol] -> CoA [cytosol] + phosphatidate-LD-PE pool [cytosol]. (No4), encoded by AGPAT5.
- 1.4172e-07 prot_Q9NRZ7 [extracellular] + pmet_HMR_0590 [cytosol] -> CoA [cytosol] + phosphatidate-LD-PE pool [cytosol]. (No5), encoded by AGPAT3.
- 1.4172e-07 prot_O15120 [extracellular] + pmet_HMR_0590 [cytosol] -> CoA [cytosol] + phosphatidate-LD-PE pool [cytosol]. (No6), encoded by AGPAT2.
- 1.4172e-07 prot_Q6ZNC8 [extracellular] + pmet_HMR_0590 [cytosol] -> CoA [cytosol] + phosphatidate-LD-PE pool [cytosol]. (No7), encoded by MBOAT1.
- 1.4172e-07 prot_Q6UWP7 [extracellular] + pmet_HMR_0590 [cytosol] -> CoA [cytosol] + phosphatidate-LD-PE pool [cytosol]. (No8), encoded by LCLAT1.
- 1.4172e-07 prot_Q99943 [extracellular] + pmet_HMR_0590 [cytosol] -> CoA [cytosol] + phosphatidate-LD-PE pool [cytosol]. (No9), encoded by AGPAT1.
- 1-acylglycerol-3P-LD-PS pool + acyl-CoA-LD-PS pool -> pmet_HMR_0591 in the cytosol. (arm), encoded by ABHD5 or AGPAT4 or MBOAT2 or AGPAT5 or AGPAT3 or AGPAT2 or MBOAT1 or LCLAT1 or AGPAT1.
- 1.4172e-07 prot_Q8WTS1 [extracellular] + pmet_HMR_0591 [cytosol] -> CoA [cytosol] + phosphatidate-LD-PS pool [cytosol]. (No1), encoded by ABHD5.
- 1.4172e-07 prot_Q9NRZ5 [extracellular] + pmet_HMR_0591 [cytosol] -> CoA [cytosol] + phosphatidate-LD-PS pool [cytosol]. (No2), encoded by AGPAT4.
- 1.4172e-07 prot_Q6ZWT7 [extracellular] + pmet_HMR_0591 [cytosol] -> CoA [cytosol] + phosphatidate-LD-PS pool [cytosol]. (No3), encoded by MBOAT2.
- 1.4172e-07 prot_Q9NUQ2 [extracellular] + pmet_HMR_0591 [cytosol] -> CoA [cytosol] + phosphatidate-LD-PS pool [cytosol]. (No4), encoded by AGPAT5.
- 1.4172e-07 prot_Q9NRZ7 [extracellular] + pmet_HMR_0591 [cytosol] -> CoA [cytosol] + phosphatidate-LD-PS pool [cytosol]. (No5), encoded by AGPAT3.
- 1.4172e-07 prot_O15120 [extracellular] + pmet_HMR_0591 [cytosol] -> CoA [cytosol] + phosphatidate-LD-PS pool [cytosol]. (No6), encoded by AGPAT2.
- 1.4172e-07 prot_Q6ZNC8 [extracellular] + pmet_HMR_0591 [cytosol] -> CoA [cytosol] + phosphatidate-LD-PS pool [cytosol]. (No7), encoded by MBOAT1.
- 1.4172e-07 prot_Q6UWP7 [extracellular] + pmet_HMR_0591 [cytosol] -> CoA [cytosol] + phosphatidate-LD-PS pool [cytosol]. (No8), encoded by LCLAT1.
- 1.4172e-07 prot_Q99943 [extracellular] + pmet_HMR_0591 [cytosol] -> CoA [cytosol] + phosphatidate-LD-PS pool [cytosol]. (No9), encoded by AGPAT1.
- 1-acylglycerol-3P-LD-PI pool + acyl-CoA-LD-PI pool -> pmet_HMR_0592 in the cytosol. (arm), encoded by ABHD5 or AGPAT4 or MBOAT2 or AGPAT5 or AGPAT3 or AGPAT2 or MBOAT1 or LCLAT1 or AGPAT1.
- 1.4172e-07 prot_Q8WTS1 [extracellular] + pmet_HMR_0592 [cytosol] -> CoA [cytosol] + phosphatidate-LD-PI pool [cytosol]. (No1), encoded by ABHD5.
- H2O + phosphatidate-LD-PI pool -> pmet_HMR_0600 in the cytosol. (arm), encoded by PLPP1 or LPIN2 or PLPPR2 or PLPPR4 or PLPPR3 or LPIN3 or LPIN1 or PLPP2 or PLPP5 or PLPP3 or PLPP4.
- 7.8468e-07 prot_O14494 [extracellular] + pmet_HMR_0600 [cytosol] -> 1,2-diacylglycerol-LD-PI pool [cytosol] + Pi [cytosol]. (No1), encoded by PLPP1.
- 7.8468e-07 prot_Q92539 [extracellular] + pmet_HMR_0600 [cytosol] -> 1,2-diacylglycerol-LD-PI pool [cytosol] + Pi [cytosol]. (No2), encoded by LPIN2.
- 7.8468e-07 prot_Q96GM1 [extracellular] + pmet_HMR_0600 [cytosol] -> 1,2-diacylglycerol-LD-PI pool [cytosol] + Pi [cytosol]. (No3), encoded by PLPPR2.
- 7.8468e-07 prot_Q7Z2D5 [extracellular] + pmet_HMR_0600 [cytosol] -> 1,2-diacylglycerol-LD-PI pool [cytosol] + Pi [cytosol]. (No4), encoded by PLPPR4.
- 7.8468e-07 prot_Q6T4P5 [extracellular] + pmet_HMR_0600 [cytosol] -> 1,2-diacylglycerol-LD-PI pool [cytosol] + Pi [cytosol]. (No5), encoded by PLPPR3.
- 7.8468e-07 prot_Q9BQK8 [extracellular] + pmet_HMR_0600 [cytosol] -> 1,2-diacylglycerol-LD-PI pool [cytosol] + Pi [cytosol]. (No6), encoded by LPIN3.
- 7.8468e-07 prot_Q14693 [extracellular] + pmet_HMR_0600 [cytosol] -> 1,2-diacylglycerol-LD-PI pool [cytosol] + Pi [cytosol]. (No7), encoded by LPIN1.
- 7.8468e-07 prot_O43688 [extracellular] + pmet_HMR_0600 [cytosol] -> 1,2-diacylglycerol-LD-PI pool [cytosol] + Pi [cytosol]. (No8), encoded by PLPP2.
- 7.8468e-07 prot_Q8NEB5 [extracellular] + pmet_HMR_0600 [cytosol] -> 1,2-diacylglycerol-LD-PI pool [cytosol] + Pi [cytosol]. (No9), encoded by PLPP5.
- 7.8468e-07 prot_O14495 [extracellular] + pmet_HMR_0600 [cytosol] -> 1,2-diacylglycerol-LD-PI pool [cytosol] + Pi [cytosol]. (No10), encoded by PLPP3.
- 7.8468e-07 prot_Q5VZY2 [extracellular] + pmet_HMR_0600 [cytosol] -> 1,2-diacylglycerol-LD-PI pool [cytosol] + Pi [cytosol]. (No11), encoded by PLPP4.
- CTP + phosphatidate-LD-PI pool -> pmet_HMR_0607_REV in the cytosol. (reversible) (arm), encoded by CDS2 or CDS1.
- 3.1141e-05 prot_O95674 [extracellular] + pmet_HMR_0607_REV [cytosol] -> CDP-diacylglycerol-LD-PI pool [cytosol] + PPi [cytosol]. (reversible) (No1), encoded by CDS2.
- CDP-diacylglycerol-LD-PI pool + PPi -> pmet_HMR_0607 in the cytosol. (arm), encoded by CDS2 or CDS1.
- 3.4722e-05 prot_O95674 [extracellular] + pmet_HMR_0607 [cytosol] -> CTP [cytosol] + phosphatidate-LD-PI pool [cytosol]. (No1), encoded by CDS2.
- 3.4722e-05 prot_Q92903 [extracellular] + pmet_HMR_0607 [cytosol] -> CTP [cytosol] + phosphatidate-LD-PI pool [cytosol]. (No2), encoded by CDS1.
- CDP-diacylglycerol-LD-PI pool [cytosol] + inositol [cytosol] + 2.0425e-05 prot_O14735 [extracellular] -> CMP [cytosol] + H+ [cytosol] + PI pool [cytosol]. (No1), encoded by CDIPT.
- H2O + PI pool -> pmet_PAILPALM_HSPLA2 in the cytosol. Formation of 1-Palmitoylglycerophosphoinositol by Phospholipase A2 (arm), encoded by PLA2G3 or PLA2G4A or PLA2G12A or PLA2G5 or PLA2G2F or PLA2G6 or PLA2G4E or PLA2G2A or PLA2G4B.
- 1.3275e-08 prot_Q9NZ20 [extracellular] + pmet_PAILPALM_HSPLA2 [cytosol] -> H+ [cytosol] + R Total 2 Position [cytosol] + 1-Palmitoylglycerophosphoinositol [cytosol]. Formation of 1-Palmitoylglycerophosphoinositol by Phospholipase A2 (No1), encoded by PLA2G3.
- 1.3275e-08 prot_P47712 [extracellular] + pmet_PAILPALM_HSPLA2 [cytosol] -> H+ [cytosol] + R Total 2 Position [cytosol] + 1-Palmitoylglycerophosphoinositol [cytosol]. Formation of 1-Palmitoylglycerophosphoinositol by Phospholipase A2 (No2), encoded by PLA2G4A.
- 1.3275e-08 prot_Q9BZM1 [extracellular] + pmet_PAILPALM_HSPLA2 [cytosol] -> H+ [cytosol] + R Total 2 Position [cytosol] + 1-Palmitoylglycerophosphoinositol [cytosol]. Formation of 1-Palmitoylglycerophosphoinositol by Phospholipase A2 (No3), encoded by PLA2G12A.
- 1.3275e-08 prot_P39877 [extracellular] + pmet_PAILPALM_HSPLA2 [cytosol] -> H+ [cytosol] + R Total 2 Position [cytosol] + 1-Palmitoylglycerophosphoinositol [cytosol]. Formation of 1-Palmitoylglycerophosphoinositol by Phospholipase A2 (No4), encoded by PLA2G5.
- 1.3275e-08 prot_Q9BZM2 [extracellular] + pmet_PAILPALM_HSPLA2 [cytosol] -> H+ [cytosol] + R Total 2 Position [cytosol] + 1-Palmitoylglycerophosphoinositol [cytosol]. Formation of 1-Palmitoylglycerophosphoinositol by Phospholipase A2 (No5), encoded by PLA2G2F.
- 1.3275e-08 prot_O60733 [extracellular] + pmet_PAILPALM_HSPLA2 [cytosol] -> H+ [cytosol] + R Total 2 Position [cytosol] + 1-Palmitoylglycerophosphoinositol [cytosol]. Formation of 1-Palmitoylglycerophosphoinositol by Phospholipase A2 (No6), encoded by PLA2G6.
- 1.3275e-08 prot_Q3MJ16 [extracellular] + pmet_PAILPALM_HSPLA2 [cytosol] -> H+ [cytosol] + R Total 2 Position [cytosol] + 1-Palmitoylglycerophosphoinositol [cytosol]. Formation of 1-Palmitoylglycerophosphoinositol by Phospholipase A2 (No7), encoded by PLA2G4E.
- 1.3275e-08 prot_P14555 [extracellular] + pmet_PAILPALM_HSPLA2 [cytosol] -> H+ [cytosol] + R Total 2 Position [cytosol] + 1-Palmitoylglycerophosphoinositol [cytosol]. Formation of 1-Palmitoylglycerophosphoinositol by Phospholipase A2 (No8), encoded by PLA2G2A.
- 1.3275e-08 prot_P0C869 [extracellular] + pmet_PAILPALM_HSPLA2 [cytosol] -> H+ [cytosol] + R Total 2 Position [cytosol] + 1-Palmitoylglycerophosphoinositol [cytosol]. Formation of 1-Palmitoylglycerophosphoinositol by Phospholipase A2 (No9), encoded by PLA2G4B.
- H2O + PI pool -> pmet_PAILAR_HSPLA2 in the cytosol. Formation of 1-Arachidonoylglycerophosphoinositol by Phospholipase A2 (arm), encoded by PLA2G3 or PLA2G4A or PLA2G12A or PLA2G5 or PLA2G2F or PLA2G6 or PLA2G4E or PLA2G2A or PLA2G4B.
- 1.3275e-08 prot_Q9NZ20 [extracellular] + pmet_PAILAR_HSPLA2 [cytosol] -> H+ [cytosol] + R Total 2 Position [cytosol] + 1-Arachidonoylglycerophosphoinositol [cytosol]. Formation of 1-Arachidonoylglycerophosphoinositol by Phospholipase A2 (No1), encoded by PLA2G3.
- 1.3275e-08 prot_P47712 [extracellular] + pmet_PAILAR_HSPLA2 [cytosol] -> H+ [cytosol] + R Total 2 Position [cytosol] + 1-Arachidonoylglycerophosphoinositol [cytosol]. Formation of 1-Arachidonoylglycerophosphoinositol by Phospholipase A2 (No2), encoded by PLA2G4A.
- 1.3275e-08 prot_Q9BZM1 [extracellular] + pmet_PAILAR_HSPLA2 [cytosol] -> H+ [cytosol] + R Total 2 Position [cytosol] + 1-Arachidonoylglycerophosphoinositol [cytosol]. Formation of 1-Arachidonoylglycerophosphoinositol by Phospholipase A2 (No3), encoded by PLA2G12A.
- 1.3275e-08 prot_P39877 [extracellular] + pmet_PAILAR_HSPLA2 [cytosol] -> H+ [cytosol] + R Total 2 Position [cytosol] + 1-Arachidonoylglycerophosphoinositol [cytosol]. Formation of 1-Arachidonoylglycerophosphoinositol by Phospholipase A2 (No4), encoded by PLA2G5.
- 1.3275e-08 prot_Q9BZM2 [extracellular] + pmet_PAILAR_HSPLA2 [cytosol] -> H+ [cytosol] + R Total 2 Position [cytosol] + 1-Arachidonoylglycerophosphoinositol [cytosol]. Formation of 1-Arachidonoylglycerophosphoinositol by Phospholipase A2 (No5), encoded by PLA2G2F.
- 1.3275e-08 prot_O60733 [extracellular] + pmet_PAILAR_HSPLA2 [cytosol] -> H+ [cytosol] + R Total 2 Position [cytosol] + 1-Arachidonoylglycerophosphoinositol [cytosol]. Formation of 1-Arachidonoylglycerophosphoinositol by Phospholipase A2 (No6), encoded by PLA2G6.
- 1.3275e-08 prot_Q3MJ16 [extracellular] + pmet_PAILAR_HSPLA2 [cytosol] -> H+ [cytosol] + R Total 2 Position [cytosol] + 1-Arachidonoylglycerophosphoinositol [cytosol]. Formation of 1-Arachidonoylglycerophosphoinositol by Phospholipase A2 (No7), encoded by PLA2G4E.
- 1.3275e-08 prot_P14555 [extracellular] + pmet_PAILAR_HSPLA2 [cytosol] -> H+ [cytosol] + R Total 2 Position [cytosol] + 1-Arachidonoylglycerophosphoinositol [cytosol]. Formation of 1-Arachidonoylglycerophosphoinositol by Phospholipase A2 (No8), encoded by PLA2G2A.
- 1.3275e-08 prot_P0C869 [extracellular] + pmet_PAILAR_HSPLA2 [cytosol] -> H+ [cytosol] + R Total 2 Position [cytosol] + 1-Arachidonoylglycerophosphoinositol [cytosol]. Formation of 1-Arachidonoylglycerophosphoinositol by Phospholipase A2 (No9), encoded by PLA2G4B.
- 3.1141e-05 prot_Q92903 [extracellular] + pmet_HMR_0607_REV [cytosol] -> CDP-diacylglycerol-LD-PI pool [cytosol] + PPi [cytosol]. (reversible) (No2), encoded by CDS1.
- 1.4172e-07 prot_Q9NRZ5 [extracellular] + pmet_HMR_0592 [cytosol] -> CoA [cytosol] + phosphatidate-LD-PI pool [cytosol]. (No2), encoded by AGPAT4.
- 1.4172e-07 prot_Q6ZWT7 [extracellular] + pmet_HMR_0592 [cytosol] -> CoA [cytosol] + phosphatidate-LD-PI pool [cytosol]. (No3), encoded by MBOAT2.
- 1.4172e-07 prot_Q9NUQ2 [extracellular] + pmet_HMR_0592 [cytosol] -> CoA [cytosol] + phosphatidate-LD-PI pool [cytosol]. (No4), encoded by AGPAT5.
- 1.4172e-07 prot_Q9NRZ7 [extracellular] + pmet_HMR_0592 [cytosol] -> CoA [cytosol] + phosphatidate-LD-PI pool [cytosol]. (No5), encoded by AGPAT3.
- 1.4172e-07 prot_O15120 [extracellular] + pmet_HMR_0592 [cytosol] -> CoA [cytosol] + phosphatidate-LD-PI pool [cytosol]. (No6), encoded by AGPAT2.
- 1.4172e-07 prot_Q6ZNC8 [extracellular] + pmet_HMR_0592 [cytosol] -> CoA [cytosol] + phosphatidate-LD-PI pool [cytosol]. (No7), encoded by MBOAT1.
- 1.4172e-07 prot_Q6UWP7 [extracellular] + pmet_HMR_0592 [cytosol] -> CoA [cytosol] + phosphatidate-LD-PI pool [cytosol]. (No8), encoded by LCLAT1.
- 1.4172e-07 prot_Q99943 [extracellular] + pmet_HMR_0592 [cytosol] -> CoA [cytosol] + phosphatidate-LD-PI pool [cytosol]. (No9), encoded by AGPAT1.
- 1-acylglycerol-3P-LD-SM pool + acyl-CoA-LD-SM pool -> pmet_HMR_0593 in the cytosol. (arm), encoded by ABHD5 or AGPAT4 or MBOAT2 or AGPAT5 or AGPAT3 or AGPAT2 or MBOAT1 or LCLAT1 or AGPAT1.
- 1.4172e-07 prot_Q8WTS1 [extracellular] + pmet_HMR_0593 [cytosol] -> CoA [cytosol] + phosphatidate-LD-SM pool [cytosol]. (No1), encoded by ABHD5.
- H2O + phosphatidate-LD-SM pool -> pmet_HMR_0601 in the cytosol. (arm), encoded by PLPP1 or LPIN2 or PLPPR2 or PLPPR4 or PLPPR3 or LPIN3 or LPIN1 or PLPP2 or PLPP5 or PLPP3 or PLPP4.
- 7.8468e-07 prot_O14494 [extracellular] + pmet_HMR_0601 [cytosol] -> 1,2-diacylglycerol-LD-SM pool [cytosol] + Pi [cytosol]. (No1), encoded by PLPP1.
- 7.8468e-07 prot_Q92539 [extracellular] + pmet_HMR_0601 [cytosol] -> 1,2-diacylglycerol-LD-SM pool [cytosol] + Pi [cytosol]. (No2), encoded by LPIN2.
- 7.8468e-07 prot_Q96GM1 [extracellular] + pmet_HMR_0601 [cytosol] -> 1,2-diacylglycerol-LD-SM pool [cytosol] + Pi [cytosol]. (No3), encoded by PLPPR2.
- 7.8468e-07 prot_Q7Z2D5 [extracellular] + pmet_HMR_0601 [cytosol] -> 1,2-diacylglycerol-LD-SM pool [cytosol] + Pi [cytosol]. (No4), encoded by PLPPR4.
- 7.8468e-07 prot_Q6T4P5 [extracellular] + pmet_HMR_0601 [cytosol] -> 1,2-diacylglycerol-LD-SM pool [cytosol] + Pi [cytosol]. (No5), encoded by PLPPR3.
- 7.8468e-07 prot_Q9BQK8 [extracellular] + pmet_HMR_0601 [cytosol] -> 1,2-diacylglycerol-LD-SM pool [cytosol] + Pi [cytosol]. (No6), encoded by LPIN3.
- 7.8468e-07 prot_Q14693 [extracellular] + pmet_HMR_0601 [cytosol] -> 1,2-diacylglycerol-LD-SM pool [cytosol] + Pi [cytosol]. (No7), encoded by LPIN1.
- 7.8468e-07 prot_O43688 [extracellular] + pmet_HMR_0601 [cytosol] -> 1,2-diacylglycerol-LD-SM pool [cytosol] + Pi [cytosol]. (No8), encoded by PLPP2.
- 7.8468e-07 prot_Q8NEB5 [extracellular] + pmet_HMR_0601 [cytosol] -> 1,2-diacylglycerol-LD-SM pool [cytosol] + Pi [cytosol]. (No9), encoded by PLPP5.
- 7.8468e-07 prot_O14495 [extracellular] + pmet_HMR_0601 [cytosol] -> 1,2-diacylglycerol-LD-SM pool [cytosol] + Pi [cytosol]. (No10), encoded by PLPP3.
- 7.8468e-07 prot_Q5VZY2 [extracellular] + pmet_HMR_0601 [cytosol] -> 1,2-diacylglycerol-LD-SM pool [cytosol] + Pi [cytosol]. (No11), encoded by PLPP4.
- 1.4172e-07 prot_Q9NRZ5 [extracellular] + pmet_HMR_0593 [cytosol] -> CoA [cytosol] + phosphatidate-LD-SM pool [cytosol]. (No2), encoded by AGPAT4.
- 1.4172e-07 prot_Q6ZWT7 [extracellular] + pmet_HMR_0593 [cytosol] -> CoA [cytosol] + phosphatidate-LD-SM pool [cytosol]. (No3), encoded by MBOAT2.
- 1.4172e-07 prot_Q9NUQ2 [extracellular] + pmet_HMR_0593 [cytosol] -> CoA [cytosol] + phosphatidate-LD-SM pool [cytosol]. (No4), encoded by AGPAT5.
- 1.4172e-07 prot_Q9NRZ7 [extracellular] + pmet_HMR_0593 [cytosol] -> CoA [cytosol] + phosphatidate-LD-SM pool [cytosol]. (No5), encoded by AGPAT3.
- 1.4172e-07 prot_O15120 [extracellular] + pmet_HMR_0593 [cytosol] -> CoA [cytosol] + phosphatidate-LD-SM pool [cytosol]. (No6), encoded by AGPAT2.
- 1.4172e-07 prot_Q6ZNC8 [extracellular] + pmet_HMR_0593 [cytosol] -> CoA [cytosol] + phosphatidate-LD-SM pool [cytosol]. (No7), encoded by MBOAT1.
- 1.4172e-07 prot_Q6UWP7 [extracellular] + pmet_HMR_0593 [cytosol] -> CoA [cytosol] + phosphatidate-LD-SM pool [cytosol]. (No8), encoded by LCLAT1.
- 1.4172e-07 prot_Q99943 [extracellular] + pmet_HMR_0593 [cytosol] -> CoA [cytosol] + phosphatidate-LD-SM pool [cytosol]. (No9), encoded by AGPAT1.
- 1-acylglycerol-3P-bile-PC pool + acyl-CoA-bile-PC pool -> pmet_HMR_0594 in the cytosol. (arm), encoded by ABHD5 or AGPAT4 or MBOAT2 or AGPAT5 or AGPAT3 or AGPAT2 or MBOAT1 or LCLAT1 or AGPAT1.
- 1.4172e-07 prot_Q8WTS1 [extracellular] + pmet_HMR_0594 [cytosol] -> CoA [cytosol] + phosphatidate-bile-PC pool [cytosol]. (No1), encoded by ABHD5.
- H2O + phosphatidate-bile-PC pool -> pmet_HMR_0602 in the cytosol. (arm), encoded by PLPP1 or LPIN2 or PLPPR2 or PLPPR4 or PLPPR3 or LPIN3 or LPIN1 or PLPP2 or PLPP5 or PLPP3 or PLPP4.
- 7.8468e-07 prot_O14494 [extracellular] + pmet_HMR_0602 [cytosol] -> 1,2-diacylglycerol-bile-PC pool [cytosol] + Pi [cytosol]. (No1), encoded by PLPP1.
- 7.8468e-07 prot_Q92539 [extracellular] + pmet_HMR_0602 [cytosol] -> 1,2-diacylglycerol-bile-PC pool [cytosol] + Pi [cytosol]. (No2), encoded by LPIN2.
- 7.8468e-07 prot_Q96GM1 [extracellular] + pmet_HMR_0602 [cytosol] -> 1,2-diacylglycerol-bile-PC pool [cytosol] + Pi [cytosol]. (No3), encoded by PLPPR2.
- 7.8468e-07 prot_Q7Z2D5 [extracellular] + pmet_HMR_0602 [cytosol] -> 1,2-diacylglycerol-bile-PC pool [cytosol] + Pi [cytosol]. (No4), encoded by PLPPR4.
- 7.8468e-07 prot_Q6T4P5 [extracellular] + pmet_HMR_0602 [cytosol] -> 1,2-diacylglycerol-bile-PC pool [cytosol] + Pi [cytosol]. (No5), encoded by PLPPR3.
- 7.8468e-07 prot_Q9BQK8 [extracellular] + pmet_HMR_0602 [cytosol] -> 1,2-diacylglycerol-bile-PC pool [cytosol] + Pi [cytosol]. (No6), encoded by LPIN3.
- 7.8468e-07 prot_Q14693 [extracellular] + pmet_HMR_0602 [cytosol] -> 1,2-diacylglycerol-bile-PC pool [cytosol] + Pi [cytosol]. (No7), encoded by LPIN1.
- 7.8468e-07 prot_O43688 [extracellular] + pmet_HMR_0602 [cytosol] -> 1,2-diacylglycerol-bile-PC pool [cytosol] + Pi [cytosol]. (No8), encoded by PLPP2.
- 7.8468e-07 prot_Q8NEB5 [extracellular] + pmet_HMR_0602 [cytosol] -> 1,2-diacylglycerol-bile-PC pool [cytosol] + Pi [cytosol]. (No9), encoded by PLPP5.
- 7.8468e-07 prot_O14495 [extracellular] + pmet_HMR_0602 [cytosol] -> 1,2-diacylglycerol-bile-PC pool [cytosol] + Pi [cytosol]. (No10), encoded by PLPP3.
- 7.8468e-07 prot_Q5VZY2 [extracellular] + pmet_HMR_0602 [cytosol] -> 1,2-diacylglycerol-bile-PC pool [cytosol] + Pi [cytosol]. (No11), encoded by PLPP4.
- 1.4172e-07 prot_Q9NRZ5 [extracellular] + pmet_HMR_0594 [cytosol] -> CoA [cytosol] + phosphatidate-bile-PC pool [cytosol]. (No2), encoded by AGPAT4.
- 1.4172e-07 prot_Q6ZWT7 [extracellular] + pmet_HMR_0594 [cytosol] -> CoA [cytosol] + phosphatidate-bile-PC pool [cytosol]. (No3), encoded by MBOAT2.
- 1.4172e-07 prot_Q9NUQ2 [extracellular] + pmet_HMR_0594 [cytosol] -> CoA [cytosol] + phosphatidate-bile-PC pool [cytosol]. (No4), encoded by AGPAT5.
- 1.4172e-07 prot_Q9NRZ7 [extracellular] + pmet_HMR_0594 [cytosol] -> CoA [cytosol] + phosphatidate-bile-PC pool [cytosol]. (No5), encoded by AGPAT3.
- 1.4172e-07 prot_O15120 [extracellular] + pmet_HMR_0594 [cytosol] -> CoA [cytosol] + phosphatidate-bile-PC pool [cytosol]. (No6), encoded by AGPAT2.
- 1.4172e-07 prot_Q6ZNC8 [extracellular] + pmet_HMR_0594 [cytosol] -> CoA [cytosol] + phosphatidate-bile-PC pool [cytosol]. (No7), encoded by MBOAT1.
- 1.4172e-07 prot_Q6UWP7 [extracellular] + pmet_HMR_0594 [cytosol] -> CoA [cytosol] + phosphatidate-bile-PC pool [cytosol]. (No8), encoded by LCLAT1.
- 1.4172e-07 prot_Q99943 [extracellular] + pmet_HMR_0594 [cytosol] -> CoA [cytosol] + phosphatidate-bile-PC pool [cytosol]. (No9), encoded by AGPAT1.
- CDP-diacylglycerol-LD-PI pool [endoplasmic reticulum] + inositol [endoplasmic reticulum] + 2.0425e-05 prot_O14735 [extracellular] -> CMP [endoplasmic reticulum] + H+ [endoplasmic reticulum] + PI pool [endoplasmic reticulum]. (No1), encoded by CDIPT.
- acylglycerone-phosphate [peroxisome] + hexadecanol [peroxisome] + 2.8935e-08 prot_O00116 [extracellular] -> alkyl-glycerone-3-phosphate [peroxisome] + palmitate [peroxisome]. (No1), encoded by AGPS.
- 2-acetyl-1-alkyl-sn-glycero-3-phosphocholine + H2O + 7.5075e-06 prot_Q13093 -> 1-organyl-2-lyso-sn-glycero-3-phosphocholine + acetate + H+ in the extracellular. (No1), encoded by PLA2G7.
- ATP + glycerone + 6.0518e-05 prot_Q3LXA3 -> ADP + DHAP + H+ in the extracellular. (No1), encoded by TKFC.
- acetylcholine + H2O -> pmet_HMR_8421 in the extracellular. (arm), encoded by ACHE or BCHE.
- 1.1906e-07 prot_P22303 + pmet_HMR_8421 -> acetate + choline + H+ in the extracellular. (No1), encoded by ACHE.
- 1.9384e-07 prot_P06276 + pmet_HMR_8421 -> acetate + choline + H+ in the extracellular. (No2), encoded by BCHE.
- 2-acetyl-1-alkyl-sn-glycero-3-phosphocholine + H2O + 7.5075e-06 prot_Q13093 -> 1-alkyl-2-lysoglycerol-3-phosphocholine + acetate + H+ in the extracellular. (No1), encoded by PLA2G7.
- H2O + PC-LD pool -> pmet_HMR_8523 in the Golgi apparatus. (arm), encoded by PLD1 or PLD3 or PLD2 or PLD4.
- 0.00029869 prot_Q13393 [extracellular] + pmet_HMR_8523 [Golgi apparatus] -> choline [Golgi apparatus] + phosphatidate-LD-PC pool [Golgi apparatus]. (No1), encoded by PLD1.
- 0.00029869 prot_Q8IV08 [extracellular] + pmet_HMR_8523 [Golgi apparatus] -> choline [Golgi apparatus] + phosphatidate-LD-PC pool [Golgi apparatus]. (No2), encoded by PLD3.
- 0.00029869 prot_O14939 [extracellular] + pmet_HMR_8523 [Golgi apparatus] -> choline [Golgi apparatus] + phosphatidate-LD-PC pool [Golgi apparatus]. (No3), encoded by PLD2.
- 0.00029869 prot_Q96BZ4 [extracellular] + pmet_HMR_8523 [Golgi apparatus] -> choline [Golgi apparatus] + phosphatidate-LD-PC pool [Golgi apparatus]. (No4), encoded by PLD4.
- PE-LD pool [endoplasmic reticulum] + 3 SAM [endoplasmic reticulum] + 9.7012e-06 prot_Q9UBM1 [extracellular] -> 3 H+ [endoplasmic reticulum] + PC-LD pool [endoplasmic reticulum] + 3 SAH [endoplasmic reticulum]. Phosphatidylethanolamine N-Methyltransferase (No1), encoded by PEMT.
- H2O + PC-LD pool -> pmet_HMR_8525 in the endoplasmic reticulum. (arm), encoded by PLD1 or PLD3 or PLD2 or PLD4.
- 0.00029869 prot_Q13393 [extracellular] + pmet_HMR_8525 [endoplasmic reticulum] -> choline [endoplasmic reticulum] + phosphatidate-LD-PC pool [endoplasmic reticulum]. (No1), encoded by PLD1.
- 0.00029869 prot_Q8IV08 [extracellular] + pmet_HMR_8525 [endoplasmic reticulum] -> choline [endoplasmic reticulum] + phosphatidate-LD-PC pool [endoplasmic reticulum]. (No2), encoded by PLD3.
- 0.00029869 prot_O14939 [extracellular] + pmet_HMR_8525 [endoplasmic reticulum] -> choline [endoplasmic reticulum] + phosphatidate-LD-PC pool [endoplasmic reticulum]. (No3), encoded by PLD2.
- 0.00029869 prot_Q96BZ4 [extracellular] + pmet_HMR_8525 [endoplasmic reticulum] -> choline [endoplasmic reticulum] + phosphatidate-LD-PC pool [endoplasmic reticulum]. (No4), encoded by PLD4.
- H+ [mitochondria] + PS-LD pool [mitochondria] + 0.0052083 prot_Q9UG56 [extracellular] -> CO2 [mitochondria] + PE-LD pool [mitochondria]. Phosphatidylserine Decarboxylase (No1), encoded by PISD.
- PE-LD pool [mitochondria] + 3 SAM [mitochondria] + 9.7012e-06 prot_Q9UBM1 [extracellular] -> 3 H+ [mitochondria] + 3 SAH [mitochondria] + PC-LD pool [mitochondria]. Phosphatidylethanolamine N-Methyltransferase (No1), encoded by PEMT.
- H2O [mitochondria] + PC-LD pool [mitochondria] + 0.00029869 prot_Q13393 [extracellular] -> choline [mitochondria] + H+ [mitochondria] + phosphatidate-LD-TAG pool [mitochondria]. Choline Phosphatase (No1), encoded by PLD1.
- alkyl-glycerone-3-phosphate [cytosol] + H+ [cytosol] + NADPH [cytosol] + 4.2735e-05 prot_P14550 [extracellular] -> NADP+ [cytosol] + 1-Alkyl-Sn-Glycerol 3-Phosphate [cytosol]. Alcohol Dehydrogenase (NADP+) (No1), encoded by AKR1A1.
- H2O + 1-Arachidonoyl-Sn-Glycero-3-Phosphoethanolamine -> pmet_ARACHETH in the extracellular. Formation of O-Arachidonoyl Ethanolamine (arm), encoded by PLD1 or PLD2.
- 0.00029869 prot_Q13393 + pmet_ARACHETH -> H+ + phosphatidate-LD-TAG pool + O-Arachidonoyl Ethanolamine in the extracellular. Formation of O-Arachidonoyl Ethanolamine (No1), encoded by PLD1.
- 0.00029869 prot_O14939 + pmet_ARACHETH -> H+ + phosphatidate-LD-TAG pool + O-Arachidonoyl Ethanolamine in the extracellular. Formation of O-Arachidonoyl Ethanolamine (No2), encoded by PLD2.
- H2O + 1-Didecanoylglycerophosphoethanolamine (C12:0 Pe) -> pmet_DIDECAETH in the extracellular. Formation of C12:0-Ethanolamide (arm), encoded by PLD1 or PLD2.
- 0.00029869 prot_Q13393 + pmet_DIDECAETH -> phosphatidate-LD-TAG pool + C12:0-Ethanolamide, Didecanoyl Ethanolamide in the extracellular. Formation of C12:0-Ethanolamide (No1), encoded by PLD1.
- 0.00029869 prot_O14939 + pmet_DIDECAETH -> phosphatidate-LD-TAG pool + C12:0-Ethanolamide, Didecanoyl Ethanolamide in the extracellular. Formation of C12:0-Ethanolamide (No2), encoded by PLD2.
- H2O + 1-Dihomo-Linolenoylglycerophosphoethanolamine (20:3, Delta 8, 11, 14) -> pmet_DIHOLINETH in the extracellular. Formation of Dihomo-Gamma-Linolenoyl Ethanolamide (arm), encoded by PLD1 or PLD2.
- 0.00029869 prot_Q13393 + pmet_DIHOLINETH -> phosphatidate-LD-TAG pool + Dihomo-Gamma-Linolenoyl Ethanolamide in the extracellular. Formation of Dihomo-Gamma-Linolenoyl Ethanolamide (No1), encoded by PLD1.
- 0.00029869 prot_O14939 + pmet_DIHOLINETH -> phosphatidate-LD-TAG pool + Dihomo-Gamma-Linolenoyl Ethanolamide in the extracellular. Formation of Dihomo-Gamma-Linolenoyl Ethanolamide (No2), encoded by PLD2.
- H2O + 1-Docosahexenoylglyceroethanolamine (Delta 4, 7, 10, 13, 16, 19), Lpe (22:6) -> pmet_DOCOHEXETHc in the extracellular. Formation of Docosahexaenoyl Ethanolamide (arm), encoded by PLD1 or PLD2.
- 0.00029869 prot_Q13393 + pmet_DOCOHEXETHc -> phosphatidate-LD-TAG pool + Docosahexaenoyl Ethanolamide in the extracellular. Formation of Docosahexaenoyl Ethanolamide (No1), encoded by PLD1.
- 0.00029869 prot_O14939 + pmet_DOCOHEXETHc -> phosphatidate-LD-TAG pool + Docosahexaenoyl Ethanolamide in the extracellular. Formation of Docosahexaenoyl Ethanolamide (No2), encoded by PLD2.
- H2O + 1-Docosatetraenoyglycerophosphoethanolamine (22:4, Delta 7, 10, 13, 16) -> pmet_DOCTETETH in the extracellular. Formation of Docosatetraenoyl Ethanolamide (22:4, Delta 7, 10, 13, 16) (arm), encoded by PLD1 or PLD2.
- 0.00029869 prot_Q13393 + pmet_DOCTETETH -> phosphatidate-LD-TAG pool + Docosatetraenoyl Ethanolamide (22:4, Delta 7, 10, 13, 16) in the extracellular. Formation of Docosatetraenoyl Ethanolamide (22:4, Delta 7, 10, 13, 16) (No1), encoded by PLD1.
- 0.00029869 prot_O14939 + pmet_DOCTETETH -> phosphatidate-LD-TAG pool + Docosatetraenoyl Ethanolamide (22:4, Delta 7, 10, 13, 16) in the extracellular. Formation of Docosatetraenoyl Ethanolamide (22:4, Delta 7, 10, 13, 16) (No2), encoded by PLD2.
- H2O + 1-Pentadecanoylglycerophosphoethanolamine (C15:0 Pe) -> pmet_HEPDECETH in the extracellular. Formation of Heptadecanoyl Thanolamide (C17:0) (arm), encoded by PLD1 or PLD2.
- 0.00029869 prot_Q13393 + pmet_HEPDECETH -> phosphatidate-LD-TAG pool + Heptadecanoyl Thanolamide (C17:0) in the extracellular. Formation of Heptadecanoyl Thanolamide (C17:0) (No1), encoded by PLD1.
- 0.00029869 prot_O14939 + pmet_HEPDECETH -> phosphatidate-LD-TAG pool + Heptadecanoyl Thanolamide (C17:0) in the extracellular. Formation of Heptadecanoyl Thanolamide (C17:0) (No2), encoded by PLD2.
- H2O + 1-Hexadecenoylglycerophosphoethanolamine (C16:1 Pe, Delta 9) -> pmet_HEXDECEETH in the extracellular. Formation of C16:1-Ethanolamide (arm), encoded by PLD1 or PLD2.
- 0.00029869 prot_Q13393 + pmet_HEXDECEETH -> phosphatidate-LD-TAG pool + Hexadecenoyl Ethanolamide, C16:1-Ethanolamide (Delta 9) in the extracellular. Formation of C16:1-Ethanolamide (No1), encoded by PLD1.
- 0.00029869 prot_O14939 + pmet_HEXDECEETH -> phosphatidate-LD-TAG pool + Hexadecenoyl Ethanolamide, C16:1-Ethanolamide (Delta 9) in the extracellular. Formation of C16:1-Ethanolamide (No2), encoded by PLD2.
- H2O + 1-Oleoylglycerophosphoethanolamine (Delta 9) -> pmet_OLEETH in the extracellular. Formation of Oleoyl Ethanolamide (arm), encoded by PLD1 or PLD2.
- 0.00029869 prot_Q13393 + pmet_OLEETH -> phosphatidate-LD-TAG pool + Oleoyl Ethanolamide in the extracellular. Formation of Oleoyl Ethanolamide (No1), encoded by PLD1.
- 0.00029869 prot_O14939 + pmet_OLEETH -> phosphatidate-LD-TAG pool + Oleoyl Ethanolamide in the extracellular. Formation of Oleoyl Ethanolamide (No2), encoded by PLD2.
- H2O + 1-Linoleoylglycerophosphoethanolamine (Delta 9,12) -> pmet_PELINETH in the extracellular. Formation of Linoleoyl Ethanolamide (arm), encoded by PLD1 or PLD2.
- 0.00029869 prot_Q13393 + pmet_PELINETH -> phosphatidate-LD-TAG pool + Linoleoyl Ethanolamide in the extracellular. Formation of Linoleoyl Ethanolamide (No1), encoded by PLD1.
- 0.00029869 prot_O14939 + pmet_PELINETH -> phosphatidate-LD-TAG pool + Linoleoyl Ethanolamide in the extracellular. Formation of Linoleoyl Ethanolamide (No2), encoded by PLD2.
- H2O + 1-Pentadecanoylglycerophosphoethanolamine (C15:0 Pe) -> pmet_PENDECAETH in the extracellular. Formation of Pentadecanoyl Thanolamide (C15:0) (arm), encoded by PLD1 or PLD2.
- 0.00029869 prot_Q13393 + pmet_PENDECAETH -> phosphatidate-LD-TAG pool + Pentadecanoyl Thanolamide (C15:0) in the extracellular. Formation of Pentadecanoyl Thanolamide (C15:0) (No1), encoded by PLD1.
- 0.00029869 prot_O14939 + pmet_PENDECAETH -> phosphatidate-LD-TAG pool + Pentadecanoyl Thanolamide (C15:0) in the extracellular. Formation of Pentadecanoyl Thanolamide (C15:0) (No2), encoded by PLD2.
- H2O + 1-Palmitoylglycerophosphoethanolamine -> pmet_PEPALM in the extracellular. Formation of Palmitoylethanolamide (arm), encoded by PLD1 or PLD2.
- 0.00029869 prot_Q13393 + pmet_PEPALM -> phosphatidate-LD-TAG pool + Palmitoylethanolamide in the extracellular. Formation of Palmitoylethanolamide (No1), encoded by PLD1.
- 0.00029869 prot_O14939 + pmet_PEPALM -> phosphatidate-LD-TAG pool + Palmitoylethanolamide in the extracellular. Formation of Palmitoylethanolamide (No2), encoded by PLD2.
- H2O + 1-Stearoylglycerophosphoethanolamine -> pmet_STEETH in the extracellular. Formation of Stearoyl Ethanolamide (arm), encoded by PLD1 or PLD2.
- 0.00029869 prot_Q13393 + pmet_STEETH -> phosphatidate-LD-TAG pool + Stearoyl Ethanolamide in the extracellular. Formation of Stearoyl Ethanolamide (No1), encoded by PLD1.
- 0.00029869 prot_O14939 + pmet_STEETH -> phosphatidate-LD-TAG pool + Stearoyl Ethanolamide in the extracellular. Formation of Stearoyl Ethanolamide (No2), encoded by PLD2.
- H2O + 1-Didecanoylglycerophosphoethanolamine (C12:0 Pe) -> pmet_TETDECAETH in the extracellular. Formation of C14:0-Ethanolamide (arm), encoded by PLD1 or PLD2.
- 0.00029869 prot_Q13393 + pmet_TETDECAETH -> phosphatidate-LD-TAG pool + C14:0-Ethanolamide, Tetradecanoyl Ethanolamide in the extracellular. Formation of C14:0-Ethanolamide (No1), encoded by PLD1.
- 0.00029869 prot_O14939 + pmet_TETDECAETH -> phosphatidate-LD-TAG pool + C14:0-Ethanolamide, Tetradecanoyl Ethanolamide in the extracellular. Formation of C14:0-Ethanolamide (No2), encoded by PLD2.
- H2O + 1-Tridecanoylglycerophosphoethanolamine (C13:0 Pe) -> pmet_TRIDECETH in the extracellular. Formation of C13:0-Ethanolamide (arm), encoded by PLD1 or PLD2.
- 0.00029869 prot_Q13393 + pmet_TRIDECETH -> phosphatidate-LD-TAG pool + Tridecanoyl Thanolamide (C13:0) in the extracellular. Formation of C13:0-Ethanolamide (No1), encoded by PLD1.
- 0.00029869 prot_O14939 + pmet_TRIDECETH -> phosphatidate-LD-TAG pool + Tridecanoyl Thanolamide (C13:0) in the extracellular. Formation of C13:0-Ethanolamide (No2), encoded by PLD2.
- 1-acylglycerol-3P-LD-TG1 pool [cytosol] + NADP+ [cytosol] + 2.0839e-07 prot_P14550 [extracellular] -> acylglycerone-phosphate [cytosol] + H+ [cytosol] + NADPH [cytosol]. (No1), encoded by AKR1A1.
- acylglycerone-phosphate [cytosol] + H+ [cytosol] + NADPH [cytosol] + 4.2735e-05 prot_P14550 [extracellular] -> 1-acylglycerol-3P-LD-TG1 pool [cytosol] + NADP+ [cytosol]. (reversible) (No1), encoded by AKR1A1.
- 2-acetyl-1-alkyl-sn-glycero-3-phosphocholine + H2O -> pmet_HMR_7611 in the cytosol. (arm), encoded by PAFAH1B1 or PAFAH1B3 or PAFAH2 or ASPG or PAFAH1B2.
- pmet_HMR_7611 [cytosol] + 7.5075e-06 prot_P43034 [extracellular] -> 1-organyl-2-lyso-sn-glycero-3-phosphocholine [cytosol] + acetate [cytosol] + H+ [cytosol]. (No1), encoded by PAFAH1B1.
- 1-organyl-2-lyso-sn-glycero-3-phosphocholine + acetyl-CoA -> pmet_HMR_7613 in the cytosol. (arm), encoded by LPCAT2 or LPCAT1.
- 0.00038389 prot_Q7L5N7 [extracellular] + pmet_HMR_7613 [cytosol] -> 2-acetyl-1-alkyl-sn-glycero-3-phosphocholine [cytosol] + CoA [cytosol]. (No1), encoded by LPCAT2.
- 2-acetyl-1-alkyl-sn-glycero-3-phosphocholine + H2O -> pmet_HMR_8518 in the cytosol. (arm), encoded by PAFAH1B1 or PAFAH1B3 or PAFAH2 or ASPG or PAFAH1B2.
- 7.5075e-06 prot_P43034 [extracellular] + pmet_HMR_8518 [cytosol] -> 1-alkyl-2-lysoglycerol-3-phosphocholine [cytosol] + acetate [cytosol] + H+ [cytosol]. (No1), encoded by PAFAH1B1.
- 1-alkyl-2-lysoglycerol-3-phosphocholine + acetyl-CoA -> pmet_HMR_8521 in the cytosol. (arm), encoded by LPCAT2 or LPCAT1 or LPCAT4.
- 0.00038389 prot_Q7L5N7 [extracellular] + pmet_HMR_8521 [cytosol] -> 2-acetyl-1-alkyl-sn-glycero-3-phosphocholine [cytosol] + CoA [cytosol]. (No1), encoded by LPCAT2.
- 0.00038389 prot_Q8NF37 [extracellular] + pmet_HMR_8521 [cytosol] -> 2-acetyl-1-alkyl-sn-glycero-3-phosphocholine [cytosol] + CoA [cytosol]. (No2), encoded by LPCAT1.
- 0.00038389 prot_Q643R3 [extracellular] + pmet_HMR_8521 [cytosol] -> 2-acetyl-1-alkyl-sn-glycero-3-phosphocholine [cytosol] + CoA [cytosol]. (No3), encoded by LPCAT4.
- 7.5075e-06 prot_Q15102 [extracellular] + pmet_HMR_8518 [cytosol] -> 1-alkyl-2-lysoglycerol-3-phosphocholine [cytosol] + acetate [cytosol] + H+ [cytosol]. (No2), encoded by PAFAH1B3.
- 7.5075e-06 prot_Q99487 [extracellular] + pmet_HMR_8518 [cytosol] -> 1-alkyl-2-lysoglycerol-3-phosphocholine [cytosol] + acetate [cytosol] + H+ [cytosol]. (No3), encoded by PAFAH2.
- 7.5075e-06 prot_Q86U10 [extracellular] + pmet_HMR_8518 [cytosol] -> 1-alkyl-2-lysoglycerol-3-phosphocholine [cytosol] + acetate [cytosol] + H+ [cytosol]. (No4), encoded by ASPG.
- 7.5075e-06 prot_P68402 [extracellular] + pmet_HMR_8518 [cytosol] -> 1-alkyl-2-lysoglycerol-3-phosphocholine [cytosol] + acetate [cytosol] + H+ [cytosol]. (No5), encoded by PAFAH1B2.
- 0.00038389 prot_Q8NF37 [extracellular] + pmet_HMR_7613 [cytosol] -> 2-acetyl-1-alkyl-sn-glycero-3-phosphocholine [cytosol] + CoA [cytosol]. (No2), encoded by LPCAT1.
- pmet_HMR_7611 [cytosol] + 7.5075e-06 prot_Q15102 [extracellular] -> 1-organyl-2-lyso-sn-glycero-3-phosphocholine [cytosol] + acetate [cytosol] + H+ [cytosol]. (No2), encoded by PAFAH1B3.
- pmet_HMR_7611 [cytosol] + 7.5075e-06 prot_Q99487 [extracellular] -> 1-organyl-2-lyso-sn-glycero-3-phosphocholine [cytosol] + acetate [cytosol] + H+ [cytosol]. (No3), encoded by PAFAH2.
- 7.5075e-06 prot_Q86U10 [extracellular] + pmet_HMR_7611 [cytosol] -> 1-organyl-2-lyso-sn-glycero-3-phosphocholine [cytosol] + acetate [cytosol] + H+ [cytosol]. (No4), encoded by ASPG.
- pmet_HMR_7611 [cytosol] + 7.5075e-06 prot_P68402 [extracellular] -> 1-organyl-2-lyso-sn-glycero-3-phosphocholine [cytosol] + acetate [cytosol] + H+ [cytosol]. (No5), encoded by PAFAH1B2.
- acetylcholine [nucleus] + CoA [nucleus] + 4.9751e-06 prot_P28329 [extracellular] -> acetyl-CoA [nucleus] + choline [nucleus]. (No1), encoded by CHAT.
- acetyl-CoA [nucleus] + choline [nucleus] + 4.9751e-06 prot_P28329 [extracellular] -> acetylcholine [nucleus] + CoA [nucleus]. (reversible) (No1), encoded by CHAT.
- 1,2-diacylglycerol-LD-TAG pool + ATP -> pmet_DAGKn in the nucleus. Diacylglycerol Phosphate Kinase (Homo Sapiens) (arm), encoded by DGKZ or DGKI.
- 1.2077e-05 prot_Q13574 [extracellular] + pmet_DAGKn [nucleus] -> ADP [nucleus] + H+ [nucleus] + phosphatidate-LD-TAG pool [nucleus]. Diacylglycerol Phosphate Kinase (Homo Sapiens) (No1), encoded by DGKZ.
- ADP + H+ + phosphatidate-LD-TAG pool -> pmet_DAGKn_hs_REV in the nucleus. Diacylglycerol Phosphate Kinase (Homo Sapiens) (reversible) (arm), encoded by DGKZ or DGKI.
- 1.2077e-05 prot_Q13574 [extracellular] + pmet_DAGKn_hs_REV [nucleus] -> 1,2-diacylglycerol-LD-TAG pool [nucleus] + ATP [nucleus]. Diacylglycerol Phosphate Kinase (Homo Sapiens) (reversible) (No1), encoded by DGKZ.
- 1.2077e-05 prot_O75912 [extracellular] + pmet_DAGKn_hs_REV [nucleus] -> 1,2-diacylglycerol-LD-TAG pool [nucleus] + ATP [nucleus]. Diacylglycerol Phosphate Kinase (Homo Sapiens) (reversible) (No2), encoded by DGKI.
- 1.2077e-05 prot_O75912 [extracellular] + pmet_DAGKn [nucleus] -> ADP [nucleus] + H+ [nucleus] + phosphatidate-LD-TAG pool [nucleus]. Diacylglycerol Phosphate Kinase (Homo Sapiens) (No2), encoded by DGKI.

Subsystem: Glycerophospholipid metabolism